Inositol phosphate metabolism in Enterococcus faecalis T10
Subsystem of AGORA2 Enterococcus faecalis T10, a genome-scale metabolic model of Enterococcus faecalis T10, version 2.01. It holds 8 reactions and 5 genes.

reaction | equation | compartment | EC | gene rule | PMID
2-Inosose dehydratase | 2-Inosose -> D-2,3-Diketo 4-deoxy-epi-inositol + H2O | cytosol | 4.2.1.44 | WMW_RS12210 | -
D-2,3-Diketo 4-deoxy-epi-inositol dehydratase | D-2,3-Diketo 4-deoxy-epi-inositol + H2O -> 2-deoxy-5-keto-D-gluconic acid + H+ | cytosol | 3.7.1 | WMW_RS12235 | -
5-deoxy-glucuronate isomerase (EC 5.3.1.-) | 5-Deoxy glucuronic acid <-> 2-deoxy-5-keto-D-gluconic acid | cytosol | 5.3.1.30 | WMW_RS12230 | -
2-Deoxy-5-Keto-D-gluconate kinase | ATP + 2-deoxy-5-keto-D-gluconic acid -> ADP + 6-phosphonato-5-dehydro-2-deoxy-D-gluconate(3-) + H+ | cytosol | 2.7.1.92 | WMW_RS12240 and WMW_RS12230 | -
D-2,3-Dikety 4-deoxy-epi-inisitol dehydratase | D-2,3-Diketo 4-deoxy-epi-inositol + H2O -> 5-Deoxy glucuronic acid + H+ | cytosol | 3.7.1.22 | WMW_RS12235 | -
Myo-Inositol 1-Phosphatase | H2O + 1D-myo-inositol 1-phosphate(2-) -> myo-inositol + phosphate | cytosol | 3.1.3.25 | WMW_RS12960 | -
Myo-Inositol 3-Phosphatase | H2O + 1D-myo-inositol 3-phosphate(2-) -> myo-inositol + phosphate | cytosol | 3.1.3.25 | WMW_RS12960 | -
Myo-Inositol 4-Phosphatase | H2O + 1D-myo-inositol 4-phosphate(2-) -> myo-inositol + phosphate | cytosol | 3.1.3.25 | WMW_RS12960 | -